Sulfur relay system - Endosymbiont of Rhynchophorus ferrugineus
KEGG pathway eor04122
Organism: Endosymbiont of Rhynchophorus ferrugineus (Prokaryotes > Bacteria > other Gammaproteobacteria > Nardonella)
Genes are placed on KEGG's reference pathway by orthology. The organism may not use every step.
Only part of this genome's gene assignments is listed here.
Class: Genetic Information Processing > Folding, sorting and degradation

## Interactions and regulation (reference wiring, genes placed by orthology)
Key: -> activation, -| inhibition, => induced expression, =| repressed expression, --- binding, -+- dissociation, ..> indirect effect, -/- lost interaction, ... state change.
tusE -> mnmA (binding/association)

## Genes
mnmA (NARRFE1_00450): tRNA-uridine 2-sulfurtransferase [K00566; EC 2.8.1.13]
tusE (NARRFE1_00900): tRNA 2-thiouridine synthesizing protein E [K11179; EC 2.8.1.-]
